One subsystem of AGORA2 Acinetobacter baumannii ZWS1122, a genome-scale metabolic model of Acinetobacter baumannii ZWS1122, version 2.01: 14 reactions and 18 genes.

1. formamidase, EC 3.5.1.49
   Formamide + Water => Formate + Ammonium  (cytosol)

2. Formate Dehydrogenase, EC 1.2.1.2
   Formate + Nicotinamide adenine dinucleotide => Carbon dioxide + Nicotinamide adenine dinucleotide - reduced  (cytosol)
   Genes: B825_RS33235 or B825_RS33230

3. glu-L[c]:ferredoxin oxidoreductase (transaminating), EC 1.4.7.1
   Oxidized ferredoxin + 2 L-glutamate <=> 2-Oxoglutarate + Reduced ferredoxin + L-glutamine  (cytosol)
   Genes: 1223564.3.2420_5.peg

4. Glyoxylate synthase, reversible, EC 2.3.3.9
   Coenzyme A + proton + L-malate <=> Acetyl-CoA + glyoxylate + Water  (cytosol)
   Genes: 1223564.3.1842_45.peg

5. Glyoxylate Oxidase
   glyoxylate + Water + Nicotinamide adenine dinucleotide => 2 proton + Nicotinamide adenine dinucleotide - reduced + oxalate(2-)  (cytosol)
   Genes: B825_RS32465 or B825_RS27110 or B825_RS32230 or B825_RS37105 or B825_RS24975 or B825_RS22200 or B825_RS31535 or B825_RS29650

6. Glycolate dehydrogenase (NAD), EC 1.1.1.26
   glyoxylate + proton + Nicotinamide adenine dinucleotide - reduced => glycolate + Nicotinamide adenine dinucleotide  (cytosol)
   Genes: B825_RS37435 and B825_RS37435

7. Glycolate Dehydrogenase (NADP), EC 1.1.1.79
   glyoxylate + proton + Nicotinamide adenine dinucleotide phosphate - reduced => glycolate + Nicotinamide adenine dinucleotide phosphate  (cytosol)
   Genes: B825_RS37435 and B825_RS37435

8. hydroxypyruvate isomerase, EC 5.3.1.22
   3-hydroxypyruvate <=> 2-Hydroxy-3-oxopropanoate  (cytosol)
   Genes: B825_RS22780

9. tartronate semialdehyde reductase irreversible
   2-Hydroxy-3-oxopropanoate + proton + Nicotinamide adenine dinucleotide - reduced => D-glycerate + Nicotinamide adenine dinucleotide  (cytosol)
   Genes: B825_RS24380

10. (R,R)-tartrate carboxy-lyase (D-glycerate-forming), EC 4.1.1.73
   proton + L-tartrate <=> Carbon dioxide + D-glycerate  (cytosol)
   Genes: B825_RS20970 and B825_RS20970

11. tartronate semialdehyde reductase, NADP, EC 1.1.1.60
   2-Hydroxy-3-oxopropanoate + proton + Nicotinamide adenine dinucleotide phosphate - reduced <=> D-glycerate + Nicotinamide adenine dinucleotide phosphate  (cytosol)
   Genes: B825_RS24380

12. Phosphoglycolate Phosphatase, EC 3.1.3.18
   2-phosphonatoglycolate(3-) + Water => glycolate + hydrogenphosphate  (cytosol)
   Genes: B825_RS21320 or B825_RS20835

13. tartrate dehydrogenase, EC 1.1.1.93
   Nicotinamide adenine dinucleotide + L-tartrate <=> proton + Nicotinamide adenine dinucleotide - reduced + Oxaloglycolate  (cytosol)
   Genes: B825_RS20970 and B825_RS20970

14. meso-Tartaric acid:NAD+ oxidoreductase, EC 1.1.1.93
   Nicotinamide adenine dinucleotide + meso-Tartrate <=> proton + Nicotinamide adenine dinucleotide - reduced + Oxaloglycolate  (cytosol)
   Genes: B825_RS20970 and B825_RS20970

Subsystem: Glyoxylate and dicarboxylate metabolism